GCA_900537995.1 (dienerlab/2026_strain_course): ethylmalonyl-CoA pathway
Organism: an organism or community that the file does not name
25 reactions and 3 genes.

- CoA + 3-Oxoadipyl-CoA → Acetyl-CoA + Succinyl-CoA in the cytosol. Succinyl-CoA:acetyl-CoA C-acyltransferase (EC 2.3.1.16, 2.3.1.9), encoded by LR027880_1_613. KEGG R00829; MetaNetX MNXR94967.
- 2 Acetyl-CoA ⇌ CoA + Acetoacetyl-CoA in the cytosol. Acetyl-CoA:acetyl-CoA C-acetyltransferase (EC 2.3.1.16, 2.3.1.9), encoded by LR027880_1_613. KEGG R00238; MetaNetX MNXR95194.
- 2 H+ + NADPH + Acetoacetyl-CoA → NADP + 3-Hydroxybutanoyl-CoA in the cytosol. (S)-3-Hydroxybutanoyl-CoA:NADP+ oxidoreductase (EC 1.1.1.157), encoded by LR027880_1_614. KEGG R05576; MetaNetX MNXR109694.
- H2O + H+ + Crotonyl-CoA ⇌ 3-Hydroxybutanoyl-CoA in the cytosol. rxn03874 (EC 4.2.1.55), encoded by LR027880_1_3159. KEGG R05595; MetaNetX MNXR109706.
- Acetyl-CoA + Propionyl-CoA ⇌ CoA + 2-Methylacetoacetyl-CoA in the cytosol. acetyl-CoA:propanoyl-CoA 2-C-acetyltransferase (EC 2.3.1.16, 2.3.1.9), encoded by LR027880_1_613. KEGG R00927; MetaNetX MNXR95195.
- Acetyl-CoA + Butyryl-CoA ⇌ CoA + 3-Oxohexanoyl-CoA in the cytosol. butanoyl-CoA:acetyl-CoA C-butanoyltransferase (EC 2.3.1.16, 2.3.1.9), encoded by LR027880_1_613. KEGG R01177; MetaNetX MNXR95196.
- Acetyl-CoA + Octanoyl-CoA ⇌ CoA + 3-Oxodecanoyl-CoA in the cytosol. Octanoyl-CoA:acetyl-CoA C-acyltransferase (EC 2.3.1.16, 2.3.1.9), encoded by LR027880_1_613. KEGG R03778; MetaNetX MNXR95198.
- Acetyl-CoA + Myristoyl-CoA ⇌ CoA + 3-Oxopalmitoyl-CoA in the cytosol. myristoyl-CoA:acetylCoA C-myristoyltransferase (EC 2.3.1.16, 2.3.1.9), encoded by LR027880_1_613. KEGG R03991; MetaNetX MNXR95203.
- Acetyl-CoA + Decanoyl-CoA ⇌ CoA + 3-Oxododecanoyl-CoA in the cytosol. Decanoyl-CoA:acetyl-CoA C-acyltransferase (EC 2.3.1.16, 2.3.1.9), encoded by LR027880_1_613. KEGG R04742; MetaNetX MNXR95200.
- Acetyl-CoA + Hexanoyl-CoA ⇌ CoA + 3-Oxooctanoyl-CoA in the cytosol. Hexanoyl-CoA:acetyl-CoA C-acyltransferase (EC 2.3.1.16, 2.3.1.9), encoded by LR027880_1_613. KEGG R04747; MetaNetX MNXR109092.
- CoA + Benzoyl acetyl-CoA ⇌ H+ + Acetyl-CoA + Benzoyl-CoA in the cytosol. rxn03796 (EC 2.3.1.16, 2.3.1.9), encoded by LR027880_1_613. KEGG R05506; MetaNetX MNXR109642.
- Acetyl-CoA + Acyl-CoA ⇌ CoA + 3-Oxoacyl-CoA in the cytosol. Acyl-CoA:acetyl-CoA C-acyltransferase (EC 2.3.1.16, 2.3.1.9), encoded by LR027880_1_613. KEGG R00391; MetaNetX MNXR100928.
- Acetyl-CoA + Lauroyl-CoA ⇌ CoA + 3-Oxotetradecanoyl-CoA in the cytosol. Lauroyl-CoA:acetyl-CoA C-acyltransferase (EC 2.3.1.16, 2.3.1.9), encoded by LR027880_1_613. KEGG R03858; MetaNetX MNXR95201.
- Acetyl-CoA + OPC6-CoA ⇌ CoA + 3-Oxo-OPC8-CoA in the cytosol. rxn07681 (EC 2.3.1.16, 2.3.1.9), encoded by LR027880_1_613. KEGG R07891; MetaNetX MNXR111474.
- Acetyl-CoA + OPC4-CoA ⇌ CoA + 3-Oxo-OPC6-CoA in the cytosol. rxn07685 (EC 2.3.1.16, 2.3.1.9), encoded by LR027880_1_613. KEGG R07895; MetaNetX MNXR111478.
- Acetyl-CoA + (+)-7-Isojasmonic acid CoA ⇌ CoA + 3-Oxo-OPC4-CoA in the cytosol. rxn07689 (EC 2.3.1.16, 2.3.1.9), encoded by LR027880_1_613. KEGG R07899; MetaNetX MNXR111482.
- Acetyl-CoA + (4Z,7Z,10Z,13Z,16Z,19Z)-Docosahexaenoyl-CoA ⇌ CoA + (6Z,9Z,12Z,15Z,18Z,21Z)-3-Oxotetracosahexa-6,9,12,15,18,21-enoyl-CoA in the cytosol. rxn07727 (EC 2.3.1.16, 2.3.1.9), encoded by LR027880_1_613. KEGG R07937; MetaNetX MNXR111520.
- Acetyl-CoA + (4Z,7Z,10Z,13Z,16Z)-Docosapentaenoyl-CoA ⇌ CoA + (6Z,9Z,12Z,15Z,18Z)-3-Oxotetracosapenta-6,9,12,15,18-enoyl-CoA in the cytosol. rxn07743 (EC 2.3.1.16, 2.3.1.9), encoded by LR027880_1_613. KEGG R07953; MetaNetX MNXR111536.
- CoA + 7-Methyl-3-oxo-6-octenoyl-CoA ⇌ Acetyl-CoA + 5-Methylhex-4-enoyl-CoA in the cytosol. 7-methyl-3-oxo-6-octenoyl-CoA:acetyl-CoA C-acyltransferase (EC 2.3.1.16, 2.3.1.9), encoded by LR027880_1_613. KEGG R08091; MetaNetX MNXR111670.
- CoA + 5-Methyl-3-oxo-4-hexenoyl-CoA ⇌ H+ + Acetyl-CoA + Dimethylacryloyl-CoA in the cytosol. 3-methylcrotonyl-CoA:acetyl-CoA C-acyltransferase (EC 2.3.1.16, 2.3.1.9), encoded by LR027880_1_613. KEGG R08095; MetaNetX MNXR111674.
- (S)-3-Hydroxybutyryl-CoA ⇌ H2O + Crotonyl-CoA in the cytosol. (S)-3-Hydroxybutanoyl-CoA hydro-lyase (EC 4.2.1.55), encoded by LR027880_1_3159. KEGG R03026; MetaNetX MNXR97883.
- (R)-3-Hydroxybutanoyl-CoA ⇌ H2O + Crotonyl-CoA in the cytosol. (3R)-3-Hydroxybutanoyl-CoA hydro-lyase (EC 4.2.1.55), encoded by LR027880_1_3159. KEGG R03027; MetaNetX MNXR107898.
- H2O + H+ + Crotonyl-CoA ⇌ 3-Hydroxybutyryl-CoA in the cytosol. 3-Hydroxybutyryl-CoA-hydratase (EC 4.2.1.55), encoded by LR027880_1_3159. KEGG R03027; MetaNetX MNXR107898.
- CoA + 3alpha,7alpha-Dihydroxy-5beta-24-oxocholestanoyl-CoA → Propionyl-CoA + Chenodeoxyglycocholoyl-CoA in the cytosol. acetyl-CoA C-acyltransferase, putative / 3-ketoacyl-CoA thiolase, putative (EC 2.3.1.16, 2.3.1.9), encoded by LR027880_1_613.
- CoA + 3-Oxostearoyl-CoA → H+ + Acetyl-CoA + Palmitoyl-CoA in the cytosol. 3-ketoacyl-CoA thiolase (EC 2.3.1.16, 2.3.1.9), encoded by LR027880_1_613.

Genes: LR027880_1_613, LR027880_1_3159, LR027880_1_614